Valine, leucine, and isoleucine metabolism in Salmonella enterica subsp enterica serovar Enteritidis str 629163
Subsystem of AGORA2 Salmonella enterica subsp enterica serovar Enteritidis str 629163, a genome-scale metabolic model of Salmonella enterica subsp enterica serovar Enteritidis str 629163, version 2.01. It holds 34 reactions and 39 genes.

reaction | equation | compartment | EC | gene rule | PMID
acyl-CoA dehydrogenase (Isobutiryl-CoA) | 2 isobutyryl-CoA(4-) + O2 → 2 2-Methylprop-2-enoyl-CoA + 2 Water | cytosol | 1.3.8.1 | SEEE9163_RS30840 | -
2-Methylpropanoyl-coa[c]:(acceptor) 2,3-oxidoreductase | Flavin adenine dinucleotide oxidized + isobutyryl-CoA(4-) ⇌ 2-Methylprop-2-enoyl-CoA + Flavin adenine dinucleotide reduced | cytosol | 1.3.8.1, 1.3.8.7, 1.3.99.12 | SEEE9163_RS43575 | -
(2S)-alpha-Leucine 2,3-aminomutase | L-leucine ⇌ (3R)-beta-Leucine | cytosol | - | SEEE9163_RS39820 | -
dihydroxy-acid dehydratase (2,3-dihydroxy-3-methylbutanoate) | (R)-2,3-Dihydroxy-3-methylbutanoate → 3-methyl-2-oxobutanoate + Water | cytosol | 4.2.1.9 | 891414.3.3129.peg or 891414.3.84.peg | -
3-methyl-2-oxobutanoate synthase | 3-Carboxy-3-hydroxy-4-methylpentanoate + Coenzyme A + proton ⇌ 3-methyl-2-oxobutanoate + Acetyl-CoA + Water | cytosol | 2.3.3.13, 4.1.3.12 | 891414.3.2027.peg | -
Valine Transaminase | 2-Oxoglutarate + L-valine ⇌ 3-methyl-2-oxobutanoate + L-glutamate | cytosol | 2.6.1.42, 2.6.1.6 | 891414.3.83_18.peg | -
Valine-pyruvate aminotransferase, reversible | Pyruvate + L-valine ⇌ 3-methyl-2-oxobutanoate + L-alanine | cytosol | 2.6.1.66 | 891414.3.2980.peg | -
Isoleucine Transaminase | 2-Oxoglutarate + L-isoleucine ⇌ 3-methyl-2-oxopentanoate + L-glutamate | cytosol | 2.6.1.42 | 891414.3.83_18.peg | -
2-oxoisovalerate dehydrogenase (acylating; 3-methyl-2-oxopentanoate) | 3-methyl-2-oxopentanoate + Coenzyme A + Nicotinamide adenine dinucleotide → 2-methylbutanoyl-CoA(4-) + Carbon dioxide + Nicotinamide adenine dinucleotide - reduced | cytosol | 1.2.1.25 | - | -
(S)-2-methylbutanoyl-coa[c]:acceptor 2,3-oxidoreductase | 2-methylbutanoyl-CoA(4-) + Flavin adenine dinucleotide oxidized ⇌ 2-methylcrotonoyl-CoA(4-) + Flavin adenine dinucleotide reduced | cytosol | 1.3.8.1, 1.3.8.7, 1.3.99.12 | SEEE9163_RS43575 | -
(S)-2-methylbutanoyl-CoA:oxygen 2,3-oxidoreductase | 2 2-methylbutanoyl-CoA(4-) + O2 → 2 2-methylcrotonoyl-CoA(4-) + 2 Water | cytosol | 1.3.8.1 | SEEE9163_RS30840 | -
Leucine Transaminase | 2-Oxoglutarate + L-leucine ⇌ 4-methyl-2-oxopentanoate + L-glutamate | cytosol | 2.6.1.42, 2.6.1.6, 2.6.1.67 | 891414.3.83_18.peg | -
2-oxoisovalerate dehydrogenase (acylating; 4-methyl-2-oxopentaoate) | 4-methyl-2-oxopentanoate + Coenzyme A + Nicotinamide adenine dinucleotide ⇌ Carbon dioxide + Isovaleryl-CoA + Nicotinamide adenine dinucleotide - reduced | cytosol | 1.2.1.25 | - | -
3 hydroxyisobutyrate dehydrogenase | 3-hydroxy-2-methylpropanoate + Nicotinamide adenine dinucleotide → 2-methyl-3-oxopropanoate + proton + Nicotinamide adenine dinucleotide - reduced | cytosol | 1.1.1.31 | SEEE9163_RS40220 or SEEE9163_RS25070 | -
(2R,3S)-3-methylmalate:NAD+ oxidoreductase | D-erythro-3-Methylmalate + Nicotinamide adenine dinucleotide → 2-Oxobutanoate + Carbon dioxide + Nicotinamide adenine dinucleotide - reduced | cytosol | - | 891414.3.2026.peg | -
(S)-2-Aceto-2-hydroxybutanoate pyruvate-lyase (carboxylating) | 2-Oxobutanoate + Hydroxy ethyl Thiamin diphosphate ⇌ (S)-2-Aceto-2-hydroxybutanoate + Thiamine diphosphate | cytosol | 2.2.1.6 | 891414.3.2029_6.peg or 891414.3.2030_7.peg or 891414.3.780_7.peg or 891414.3.781_6.peg or 891414.3.81_6.peg or 891414.3.82_7.peg | -
(S)-2-Aceto-2-hydroxybutanoate isomerase | (S)-2-Aceto-2-hydroxybutanoate ⇌ (R)-3-Hydroxy-3-methyl-2-oxopentanoate | cytosol | 1.1.1.86, 5.4.99.3 | (WP_000024943.1 or SEEE9163_RS24725) or (WP_000024943.1 or SEEE9163_RS24725) | -
(R)-2,3-Dihydroxy-3-methylpentanoate:NADP+ oxidoreductase | (R)-2,3-Dihydroxy-3-methylpentanoate + Nicotinamide adenine dinucleotide phosphate ⇌ (R)-3-Hydroxy-3-methyl-2-oxopentanoate + proton + Nicotinamide adenine dinucleotide phosphate - reduced | cytosol | 1.1.1.86 | (SEEE9163_RS24725 or WP_000024943.1) or (SEEE9163_RS24725 or WP_000024943.1) | -
ketol-acid reductoisomerase (2-Acetolactate) | (S)-2-Aceto-2-hydroxybutanoate + proton + Nicotinamide adenine dinucleotide phosphate - reduced ⇌ (R)-2,3-Dihydroxy-3-methylpentanoate + Nicotinamide adenine dinucleotide phosphate | cytosol | 1.1.1.86 | 891414.3.89.peg | -
Dihydroxy-acid dehydratase (2,3-dihydroxy-3-methylpentanoate) | (R)-2,3-Dihydroxy-3-methylpentanoate → 3-methyl-2-oxopentanoate + Water | cytosol | 4.2.1.9 | 891414.3.3129.peg or 891414.3.84.peg | -
pyruvatethiamin diphosphate acetaldehydetransferase | proton + Pyruvate + Thiamine diphosphate → Carbon dioxide + Hydroxy ethyl Thiamin diphosphate | cytosol | 2.2.1.6 | SEEE9163_RS40330 or ((SEEE9163_RS27925 or SEEE9163_RS33725 or SEEE9163_RS24685) and (SEEE9163_RS24690 or SEEE9163_RS33730 or WP_001563086.1 or SEEE9163_RS27920)) or (WP_000003851.1 or SEEE9163_RS33915) or WP_000168439.1 or SEEE9163_RS40330 | -
2-Acetolactate pyruvate-lyase (carboxylating) | (S)-2-Acetolactate + Thiamine diphosphate ⇌ Hydroxy ethyl Thiamin diphosphate + Pyruvate | cytosol | 2.2.1.6 | 891414.3.2029_6.peg or 891414.3.2030_7.peg or 891414.3.780_7.peg or 891414.3.781_6.peg or 891414.3.81_6.peg or 891414.3.82_7.peg | -
acetolactate synthase | proton + 2 Pyruvate → (S)-2-Acetolactate + Carbon dioxide | cytosol | 2.2.1.6 | WP_000168439.1 | -
(S)-2-Acetolactate isomerase | (S)-2-Acetolactate ⇌ 2-Oxo-3-hydroxyisovalerate | cytosol | 5.4.99.3, 1.1.1.86 | 891414.3.89.peg | -
ketol-acid reductoisomerase (2,3-dihydroxy-3-methylbutanoate) | (R)-2,3-Dihydroxy-3-methylbutanoate + Nicotinamide adenine dinucleotide phosphate ⇌ 2-Oxo-3-hydroxyisovalerate + proton + Nicotinamide adenine dinucleotide phosphate - reduced | cytosol | 1.1.1.86 | 891414.3.89.peg | -
ketol-acid reductoisomerase (2,3-dihydroxy-3-methylbutanoate) | (R)-2,3-Dihydroxy-3-methylbutanoate + Nicotinamide adenine dinucleotide phosphate ⇌ (S)-2-Acetolactate + proton + Nicotinamide adenine dinucleotide phosphate - reduced | cytosol | 1.1.1.86 | 891414.3.89.peg | -
Lipoamide synthase | S-Acetyldihydrolipoamide + Thiamine diphosphate → Hydroxy ethyl Thiamin diphosphate + lipoamide | cytosol | 1.2.4.1 | SEEE9163_RS33915 or WP_000003851.1 | -
3-isopropylmalate dehydrogenase (EC 1.1.1.85) | 3-Carboxy-2-hydroxy-4-methylpentanoate + Nicotinamide adenine dinucleotide ⇌ 3-Carboxy-4-methyl-2-oxopentanoate + proton + Nicotinamide adenine dinucleotide - reduced | cytosol | 1.1.1.85 | 891414.3.2026.peg | -
2-Oxo-4-methyl-3-carboxypentanoate decarboxylation | 3-Carboxy-4-methyl-2-oxopentanoate + proton → 4-methyl-2-oxopentanoate + Carbon dioxide | cytosol | 1.1.1.85 | - | -
3-isopropylmalate dehydratase | 3-Carboxy-2-hydroxy-4-methylpentanoate ⇌ 2-Isopropylmaleate + Water | cytosol | 4.2.1.33 | 891414.3.1429_15.peg or 891414.3.1430_16.peg or 891414.3.2024_16.peg or 891414.3.2025_15.peg | -
2-isopropylmalate hydratase | 2-Isopropylmaleate + Water ⇌ 3-Carboxy-3-hydroxy-4-methylpentanoate | cytosol | 4.2.1.33 | 891414.3.1429_15.peg or 891414.3.1430_16.peg or 891414.3.2024_16.peg or 891414.3.2025_15.peg | -
2-Methylacetyl-CoA thiolase | 2-methylacetoacetyl-CoA(4-) + Coenzyme A → Acetyl-CoA + Propanoyl-CoA | cytosol | 2.3.1.16 | SEEE9163_RS40225 or WP_000438783.1 or SEEE9163_RS25065 or WP_001248128.1 | -
(2R,3S)-2-methylmalyl-CoA hydro-lyase (2-methylfumaryl-CoA-forming) | L-erythro-3-Methylmalyl-CoA ⇌ Water + proton + Mesaconyl-CoA | cytosol | - | SEEE9163_RS25070 or SEEE9163_RS40220 | -
methylmalonate-semialdehyde dehydrogenase (propanol) | Coenzyme A + Nicotinamide adenine dinucleotide + Propanal → proton + Nicotinamide adenine dinucleotide - reduced + Propanoyl-CoA | cytosol | 1.2.1.27 | - | -

Genes: SEEE9163_RS24725, WP_000024943.1, SEEE9163_RS43575, 891414.3.2027.peg, 891414.3.2029_6.peg, 891414.3.2030_7.peg, 891414.3.780_7.peg, 891414.3.781_6.peg, 891414.3.81_6.peg, 891414.3.82_7.peg, WP_000168439.1, SEEE9163_RS40330, SEEE9163_RS27925, SEEE9163_RS33725, SEEE9163_RS24685, SEEE9163_RS24690, SEEE9163_RS33730, WP_001563086.1, SEEE9163_RS27920, WP_000003851.1, SEEE9163_RS33915, SEEE9163_RS30840, 891414.3.89.peg, SEEE9163_RS39820, 891414.3.3129.peg, 891414.3.84.peg, SEEE9163_RS40220, SEEE9163_RS25070, 891414.3.83_18.peg, 891414.3.2026.peg, 891414.3.1429_15.peg, 891414.3.1430_16.peg, 891414.3.2024_16.peg, 891414.3.2025_15.peg, SEEE9163_RS40225, WP_000438783.1, SEEE9163_RS25065, WP_001248128.1, 891414.3.2980.peg